Glycolysis/Gluconeogenesis in Yarrowia lipolytica CLIB122
Subsystem of iYALi4_balanced (jdtibochab/sensitivityAnalysis), a genome-scale metabolic model of Yarrowia lipolytica CLIB122. It holds 25 reactions and 34 genes.

- Acetate + ATP + CoA → Acetyl-CoA + AMP + Diphosphate in the nucleus. acetyl-CoA synthetase nuclear, encoded by YALI0F05962g. Closed in the default model.
- NAD+ + Ethanol → H+ + NADH + Acetaldehyde in the cytosol. alcohol dehydrogenase (ethanol to acetaldehyde), encoded by YALI0A15147g or YALI0A16379g or YALI0D25630g or YALI0E07766g or YALI0E17787g.
- 2 Acetaldehyde → R Acetoin in the cytosol. acetaldehyde condensation, encoded by YALI0D10131g or YALI0D06930g.
- H2O + NADP+ + Acetaldehyde → 2 H+ + NADPH + Acetate in the cytosol. aldehyde dehydrogenase (acetaldehyde, NADP), encoded by YALI0C03025g or YALI0D07942g or YALI0E00264g or YALI0F04444g.
- CoA + ATP + Acetate → Acetyl-CoA + AMP + Diphosphate in the cytosol. acetyl-CoA synthetase, encoded by YALI0F05962g.
- Pyruvate + H+ + Acetaldehyde → CO2 + R Acetoin in the cytosol. pyruvate decarboxylase (acetoin-forming), encoded by YALI0D10131g or YALI0D06930g.
- H2O + NAD+ + Acetaldehyde → 2 H+ + NADH + Acetate in the cytosol. acetaldehyde dehydrogenase, encoded by YALI0C03025g or YALI0D07942g or YALI0E00264g or YALI0F04444g.
- H+ + NADH + Acetaldehyde → NAD+ + Ethanol in the mitochondrion. mitochondrial alcohol dehydrogenase, encoded by YALI0D01738g or YALI0C06171g or YALI0E12463g or YALI0A15147g or YALI0F25003g or YALI0F08129g or YALI0B08404g or YALI0E19921g or YALI0F29623g.
- H2O + NAD+ + Acetaldehyde → 2 H+ + NADH + Acetate in the mitochondrion. aldehyde dehydrogenase (acetylaldehyde, NAD), encoded by YALI0C03025g or YALI0D07942g or YALI0E00264g or YALI0F04444g.
- ATP + CoA + Acetate → AMP + Acetyl-CoA + Diphosphate in the mitochondrion. acetyl-CoA synthetase, encoded by YALI0F05962g. Closed in the default model.
- H2O + NADP+ + Acetaldehyde → 2 H+ + NADPH + Acetate in the mitochondrion. aldehyde dehydrogenase (acetylaldehyde, NADP), encoded by YALI0C03025g or YALI0D07942g or YALI0E00264g or YALI0F04444g.
- ATP + D-Glucose → H+ + ADP + D-Glucose 6-phosphate in the cytosol. hexokinase (D-glucose:ATP), encoded by YALI0B22308g or YALI0E15488g.
- D-Glucose 6-phosphate ⇌ D-Fructose 6-phosphate in the cytosol. glucose-6-phosphate isomerase, encoded by YALI0F07711g.
- ATP + D-Fructose 6-phosphate → H+ + ADP + D-Fructose 1,6-bisphosphate in the cytosol. phosphofructokinase, encoded by YALI0D16357g.
- H2O + D-Fructose 1,6-bisphosphate → Phosphate + D-Fructose 6-phosphate in the cytosol. fructose-bisphosphatase, encoded by YALI0A15972g.
- D-Fructose 1,6-bisphosphate ⇌ Dihydroxyacetone phosphate + Glyceraldehyde 3-phosphate in the cytosol. fructose-bisphosphate aldolase, encoded by YALI0E26004g.
- Dihydroxyacetone phosphate ⇌ Glyceraldehyde 3-phosphate in the cytosol. triose-phosphate isomerase, encoded by YALI0F05214g.
- Phosphate + NAD+ + Glyceraldehyde 3-phosphate ⇌ H+ + NADH + 3-Phospho-D-glyceroyl phosphate in the cytosol. glyceraldehyde-3-phosphate dehydrogenase, encoded by YALI0C06369g.
- 3-Phospho-D-glyceroyl phosphate ⇌ H+ + 2 3 Disphospho D glycerate in the cytosol. diphosphoglyceromutase, encoded by YALI0B02728g.
- ADP + 3-Phospho-D-glyceroyl phosphate ⇌ ATP + 3-Phospho-D-glycerate in the cytosol. phosphoglycerate kinase, encoded by YALI0D12400g.
- 3-Phospho-D-glycerate ⇌ D-Glycerate 2-phosphate in the cytosol. phosphoglycerate mutase, encoded by YALI0B02728g.
- D-Glycerate 2-phosphate ⇌ H2O + Phosphoenolpyruvate in the cytosol. enolase, encoded by YALI0F16819g.
- H+ + Phosphoenolpyruvate + ADP → Pyruvate + ATP in the cytosol. pyruvate kinase, encoded by YALI0F09185g.
- D-Glucose 6-phosphate ⇌ D-Glucose 1-phosphate in the cytosol. phosphoglucomutase, encoded by YALI0E02090g.
- ATP + Oxaloacetate → CO2 + Phosphoenolpyruvate + ADP in the cytosol. phosphoenolpyruvate carboxykinase, encoded by YALI0C16995g.

Genes: YALI0D10131g, YALI0D06930g, YALI0F05962g, YALI0A15147g, YALI0A16379g, YALI0D25630g, YALI0E07766g, YALI0E17787g, YALI0D01738g, YALI0C06171g, YALI0E12463g, YALI0F25003g, YALI0F08129g, YALI0B08404g, YALI0E19921g, YALI0F29623g, YALI0C03025g, YALI0D07942g, YALI0E00264g, YALI0F04444g, YALI0B02728g, YALI0F16819g, YALI0A15972g, YALI0E26004g, YALI0F07711g, YALI0C06369g, YALI0B22308g, YALI0E15488g, YALI0C16995g, YALI0D16357g, YALI0E02090g, YALI0D12400g, YALI0F09185g, YALI0F05214g